Cysteine Metabolism in an organism or community that the file does not name
Subsystem of SRR9221950.asm1 (Gibbons-Lab/2021_microbiome_course_data), a genome-scale metabolic model of an organism or community that the file does not name. It holds 15 reactions and 15 genes.
The model file names no subsystems; reactions are grouped by the subsystem or pathway that their identifiers have in BiGG, VMH, KEGG or MetaCyc, so a group may be only a fragment of its pathway.

reaction | equation | compartment | EC | gene rule | PMID
3SALATAi: 3-sulfino-alanine transaminase (irreversible) | 3-Sulfino-L-alanine + 2-Oxoglutarate + H+ <-> 3-Sulfinopyruvate + L-Glutamate | cytosol | 2.6.1.1 | k79_39_20 | -
AMPTASECG: Alanyl aminopeptidase (cys-gly) | Cys Gly + H2O -> L-Cysteine + Glycine | cytosol | 3.4.11.1, 3.4.11.2, 3.4.11.23, 3.4.13.-, 3.4.13.18 | k79_136_80 or k79_29_12 or k79_46_41 or k79_7_34 or (k79_142_40 and k79_44_52 and k79_46_41) | -
CYSDS: Cysteine Desulfhydrase | L-Cysteine + H2O -> Hydrogen sulfide + Ammonium + Pyruvate | cytosol | 4.4.1.1, 4.4.1.28, 4.4.1.8 | k79_16_121 | -
CYSS: Cysteine synthase | O-Acetyl-L-serine + Hydrogen sulfide -> Acetate + L-Cysteine + H+ | cytosol | 2.5.1.47, 2.5.1.65 | k79_103_43 | -
CYSDSF: Cysteine desulfurase | L-Cysteine <-> L-Alanine + Sulfur | cytosol | - | k79_136_80 | -
CYSTA: Cysteine transaminase | 2-Oxoglutarate + L-Cysteine -> L-Glutamate + Mercaptopyruvate | cytosol | 2.6.1.1, 2.6.1.3 | k79_16_121 or k79_39_20 | -
CYSS_2: Cysteine synthase | O-Acetyl-L-serine + Hydrogen sulfide -> Acetate + L-Cysteine + H+ | cytosol | 2.5.1.47, 2.5.1.65 | k79_103_43 | -
ASPA2 | 3-Sulfino-L-alanine + 2-Oxoglutarate + H+ -> 3-Sulfinopyruvate + L-Glutamate | cytosol | - | k79_16_121 | -
PAPSR: Phosphoadenylyl-sulfate reductase (thioredoxin) | 3'-Phosphoadenylyl sulfate + Reduced thioredoxin -> 2 H+ + Adenosine 3',5'-bisphosphate + Sulfite + Oxidized thioredoxin | cytosol | 1.8.4.8 | k79_118_9 or k79_143_62 | -
BPNT: 3',5'-bisphosphate nucleotidase | H2O + Adenosine 3',5'-bisphosphate -> AMP + Phosphate | cytosol | 3.1.3.7, 3.1.3.97 | k79_116_127 | -
SULR: Sulfite reductase (NADPH2) | 5 H+ + 3 Nicotinamide adenine dinucleotide phosphate - reduced + Sulfite -> 3 H2O + Hydrogen sulfide + 3 Nicotinamide adenine dinucleotide phosphate | cytosol | 1.8.1.2 | k79_144_87 and k79_88_30 | -
SERAT: Serine O-acetyltransferase | Acetyl-CoA + L-Serine <-> O-Acetyl-L-serine + Coenzyme A | cytosol | 2.3.1.30 | k79_14_23 | -
AHSERL4: Cysteine synthase  Thiosulfate | O-Acetyl-L-serine + Reduced thioredoxin + Thiosulfate -> Acetate + L-Cysteine + H+ + Sulfite + Oxidized thioredoxin | cytosol | 2.5.1.47, 2.5.1.49, 4.2.99.8 | k79_103_43 | -
SLCYSS: O-acetyl-L-serine sulfhydrylase | O-Acetyl-L-serine + Thiosulfate -> Acetate + S-Sulfo-L-cysteine | cytosol | 2.5.1.47 | k79_103_43 | -
SCYSSL: S-sulfo-L-cysteine sulfite lyase | 2 Reduced glutathione + S-Sulfo-L-cysteine -> L-Cysteine + Oxidized glutathione + H+ + Sulfite | cytosol | - | - | -